Phenylalanine, tyrosine and tryptophan biosynthesis in Homo sapiens
Subsystem of blankName (saracardoso/Metabolic_Models), a genome-scale metabolic model of Homo sapiens. It holds 106 reactions and 109 genes.

reaction | equation | compartment | EC | gene rule | PMID
MAR03940 | O2 + phenylalanine + tetrahydrobiopterin → dihydrobiopterin + H2O + tyrosine | cytosol | 1.14.16.1 | PAH | 3298976, 4074362 Closed in the default model.
MAR06728 | O2 + tetrahydrobiopterin + tyrosine → dihydrobiopterin + H2O + L-dopa | cytosol | 1.14.16.2 | TH | - Closed in the default model.
MAR06730 | L-dopa + SAM → 3-O-methyldopa + H+ + SAH | cytosol | 2.1.1.6 | COMT or LRRC51 or TOMT | 12075857
MAR06731 | H+ + L-dopa → CO2 + dopamine | cytosol | 4.1.1.28 | DDC | - Closed in the default model.
MAR06734 | H2O + salsolinol ⇌ acetaldehyde + dopamine | cytosol | - | - | 8891913, 10556560, 8891913, 10556560, 8891913, 10556560
MAR06765 | 3-methoxytyramine + acetaldehyde → H2O + N-methylsalsolinol | cytosol | - | - | 8891913, 10556560, 8891913, 8891913, 10556560, 10556560 Closed in the default model.
MAR06741 | ascorbate + dopamine + O2 → dehydroascorbic acid + H2O + noradrenaline | cytosol | 1.14.17.1 | DBH | - Closed in the default model.
MAR06742 | 4,6,7-trihydroxy-1,2,3,4-tetrahydroisoquinoline + H2O ⇌ formaldehyde + noradrenaline | cytosol | - | - | 8891913
MAR06743 | noradrenaline + SAM → adrenaline + H+ + SAH | cytosol | 2.1.1.28 | PNMT | - Closed in the default model.
MAR06745 | adrenaline + H2O + O2 → 3,4-dihydroxymandelaldehyde + H2O2 + methylamine | cytosol | 1.4.3.4 | MAOB or MAOA | -
MAR06753 | 3,4-dihydroxymandelaldehyde + H2O + NAD+ → 3,4-dihydroxymandelate + 2 H+ + NADH | cytosol | 1.2.1.5 | ALDH3B1 or ALDH3A1 or ALDH3B2 or ALDH1A3 | 10424772, 11958479, 3466164 Closed in the default model.
MAR06755 | 3,4-dihydroxymandelate + SAM ⇌ H+ + SAH + vanillylmandelate | cytosol | 2.1.1.6 | COMT or LRRC51 or TOMT | -
MAR06754 | 3,4-dihydroxymandelaldehyde + H2O + NADP+ → 3,4-dihydroxymandelate + 2 H+ + NADPH | cytosol | 1.2.1.5 | ALDH3B1 or ALDH3A1 or ALDH3B2 or ALDH1A3 | 11790142, 12604221
MAR06756 | 3,4-dihydroxymandelaldehyde + H+ + NADH ⇌ 3,4-dihydroxyphenylethyleneglycol + NAD+ | cytosol | 1.1.1.1 | ADHFE1 or ADH6 or ADH1A or ADH7 or ADH1B or ADH5 or ADH4 or ADH1C | -
MAR06746 | adrenaline + SAM → H+ + L-metanephrine + SAH | cytosol | 2.1.1.6 | COMT or LRRC51 or TOMT | -
MAR06747 | H2O + L-metanephrine + O2 → 3-methoxy-4-hydroxyphenylglycolaldehyde + H2O2 + methylamine | cytosol | 1.4.3.4 | MAOB or MAOA | - Closed in the default model.
MAR06748 | 3-methoxy-4-hydroxyphenylglycolaldehyde + H2O + NAD+ → 2 H+ + NADH + vanillylmandelate | cytosol | 1.2.1.5 | ALDH3B1 or ALDH3A1 or ALDH3B2 or ALDH1A3 | 17379813, 18621017 Closed in the default model.
MAR06749 | 3-methoxy-4-hydroxyphenylglycolaldehyde + H2O + NADP+ → 2 H+ + NADPH + vanillylmandelate | cytosol | 1.2.1.5 | ALDH3B1 or ALDH3A1 or ALDH3B2 or ALDH1A3 | 17379813, 18621017 Closed in the default model.
MAR06750 | noradrenaline + SAM → H+ + normetanephrine + SAH | cytosol | 2.1.1.6 | COMT or LRRC51 or TOMT | -
MAR06751 | H2O + normetanephrine + O2 → 3-methoxy-4-hydroxyphenylglycolaldehyde + H+ + H2O2 + NH3 | cytosol | 1.4.3.4 | MAOB or MAOA | - Closed in the default model.
MAR06752 | H2O + noradrenaline + O2 → 3,4-dihydroxymandelaldehyde + H+ + H2O2 + NH3 | cytosol | 1.4.3.4 | MAOB or MAOA | -
MAR06758 | dopamine + H2O + O2 → 3,4-dihydroxyphenylacetaldehyde + H+ + H2O2 + NH3 | cytosol | 1.4.3.4, 1.4.3.6, 1.4.3.21, 1.4.3.22 | AOC1 or MAOB or AOC3 or AOC2 or MAOA | -
MAR06760 | 3,4-dihydroxyphenylacetaldehyde + H2O + NAD+ → 3,4-dihydroxyphenylacetate + 2 H+ + NADH | cytosol | 1.2.1.5 | ALDH3B1 or ALDH3A1 or ALDH3B2 or ALDH1A3 | - Closed in the default model.
MAR06762 | 3,4-dihydroxyphenylacetate + SAM → H+ + homovanillate + SAH | cytosol | 2.1.1.6 | COMT or LRRC51 or TOMT | -
MAR06761 | 3,4-dihydroxyphenylacetaldehyde + H2O + NADP+ → 3,4-dihydroxyphenylacetate + 2 H+ + NADPH | cytosol | 1.2.1.5 | ALDH3B1 or ALDH3A1 or ALDH3B2 or ALDH1A3 | - Closed in the default model.
MAR06763 | dopamine + SAM → 3-methoxytyramine + H+ + SAH | cytosol | 2.1.1.6 | COMT or LRRC51 or TOMT | -
MAR06764 | 3-methoxytyramine + H2O + O2 → 3-methoxy-4-hydroxyphenylacetaldehyde + H+ + H2O2 + NH3 | cytosol | 1.4.3.4 | MAOB or MAOA | - Closed in the default model.
MAR06766 | 3-methoxy-4-hydroxyphenylacetaldehyde + H2O + NAD+ → 2 H+ + homovanillate + NADH | cytosol | 1.2.1.5 | ALDH3B1 or ALDH3A1 or ALDH3B2 or ALDH1A3 | 17379813, 18621017 Closed in the default model.
MAR06767 | 3-methoxy-4-hydroxyphenylacetaldehyde + H2O + NADP+ → 2 H+ + homovanillate + NADPH | cytosol | 1.2.1.5 | ALDH3B1 or ALDH3A1 or ALDH3B2 or ALDH1A3 | 1898068 Closed in the default model.
MAR06808 | dopamine + H2O2 → dopamine-O-quinone + 2 H2O | cytosol | 1.11.1.7 | PRDX6 or EPX or PXDN or PXDNL or LPO | 9164836 Closed in the default model.
MAR06811 | 5-S-glutathionyl-dopamine ⇌ dopamine-O-quinone + GSH | cytosol | 2.5.1.18 | MGST1 or GSTO2 or GSTP1 or MGST2 or GSTT2 or GSTZ1 or GSTT2B or GSTM1 or GSTM5 or GSTM3 or MGST3 or GSTO1 or HPGDS or GSTM4 or GSTA4 or GSTA3 or GSTA5 or GSTK1 or GSTM2 or GSTA1 or GSTA2 | 9164836, 10903891
MAR06813 | dopamine-O-quinone + H2O2 → dopaminochrome + H+ + 2 H2O | cytosol | 1.11.1.7, 1.11.1.8, 1.11.2.2 | MPO or TPO or PRDX6 or EPX or LPO | -
MAR06817 | dopaminochrome + H+ + NADPH ⇌ leukoaminochrome + NADP+ | cytosol | 1.6.5.5 | CRYZ | 9164836
MAR06883 | 5-S-glutathionyl-L-dopa ⇌ GSH + L-dopaquinone | cytosol | 2.5.1.18 | MGST1 or GSTO2 or GSTP1 or MGST2 or GSTT2 or GSTZ1 or GSTT2B or GSTM1 or GSTM5 or GSTM3 or MGST3 or GSTO1 or HPGDS or GSTM4 or GSTA4 or GSTA3 or GSTA5 or GSTK1 or GSTM2 or GSTA1 or GSTA2 | 10903891, 10903891, 10903891, 10903891
MAR06876 | 2-carboxy-2,3-dihydro-5,6-dihydroxyindole + L-dopaquinone → L-dopa + L-dopachrome | cytosol | - | - | 11744399 Closed in the default model.
MAR06888 | L-dopachrome → 5,6-dihydroxyindole-2-carboxylate | cytosol | 5.3.3.12 | DCT | - Closed in the default model.
MAR06729 | 2 H+ + O2 + tyrosine → H2O + L-dopa | cytosol | 1.14.18.1 | TYR | - Closed in the default model.
MAR06768 | AKG + tyrosine → 4-hydroxyphenylpyruvate + glutamate | cytosol | 2.6.1.1, 2.6.1.5, 2.6.1.57 | GOT1 or GOT2 or TAT | 15865, 3207426, 4396841, 7719646, 7999802
MAR06772 | 4-hydroxyphenylpyruvate + O2 → CO2 + homogentisate | cytosol | 1.13.11.27 | HPD | 2014797, 3037254, 4627454 Closed in the default model.
MAR06774 | homogentisate + O2 → 4-maleylacetoacetate + H+ | cytosol | 1.13.11.5 | HGD | 7705358, 9244427
MAR06776 | 4-maleylacetoacetate → fumarylacetoacetate | cytosol | 5.2.1.2 | GSTZ1 | -
MAR06778 | fumarylacetoacetate + H2O → acetoacetate + fumarate + H+ | cytosol | 3.7.1.2 | FAH | 8364576
MAR06782 | 4-hydroxyphenylpyruvate + H+ + NADH → 4-hydroxyphenyllactate + NAD+ | cytosol | 1.1.1.222, 1.1.1.237 | - | -
MAR06783 | 4-hydroxyphenyllactate → 4-coumarate + H2O | cytosol | - | - | -
MAR06784 | 4-coumarate + ATP + CoA → 4-coumaroyl-CoA + AMP + PPi | cytosol | 6.2.1.12 | - | - Closed in the default model.
MAR06785 | 4-coumaroyl-CoA + CoA + H2O + NAD+ → 4-hydroxybenzoyl-CoA + acetyl-CoA + H+ + NADH | cytosol | - | - | - Closed in the default model.
MAR06786 | 4-hydroxybenzoyl-CoA + H2O → 4-hydroxybenzoate + CoA + H+ | cytosol | 3.1.2.23 | - | - Closed in the default model.
MAR04222 | 4-hydroxy-2-quinolinecarboxylic acid + glutamate + H2O ⇌ AKG + kynurenine | cytosol | 2.6.1.7 | AADAT or KYAT3 or KYAT1 | 10756023, 10756023
MAR04244 | 3-hydroxy-L-kynurenine + AKG → 4-(2-amino-3-hydroxyphenyl)-2,4-dioxobutanoate + glutamate | cytosol | 2.6.1.7 | AADAT or KYAT3 or KYAT1 | 1017797 Closed in the default model.
MAR04245 | 4-(2-amino-3-hydroxyphenyl)-2,4-dioxobutanoate → H2O + xanthurenate | cytosol | - | - | 18124509, 6027578 Closed in the default model.
MAR04246 | 3-hydroxy-L-kynurenine + AKG ⇌ glutamate + H2O + xanthurenate | cytosol | 2.6.1.7 | AADAT or KYAT3 or KYAT1 | 10559215, 8908429
MAR06725 | AKG + phenylalanine ⇌ glutamate + phenylpyruvate | cytosol | 2.6.1.1, 2.6.1.5, 2.6.1.57 | GOT1 or GOT2 or TAT | -
MAR06726 | O2 + phenylpyruvate → 2-hydroxyphenylacetate + CO2 | cytosol | 1.13.11.27 | HPD | -
MAR04224 | H2O + kynurenine → alanine + anthranilate + H+ | cytosol | 3.7.1.3 | KYNU | 12850267, 2243296, 2732805, 377059, 501446, 6027578, 6466295 Closed in the default model.
MAR06720 | 2 H+ + kynurenine + UDP-glucuronate → 3-hydroxykynurenine-O-beta-D-glucoside + UDP | cytosol | - | - | -
MAR06721 | 3-hydroxykynurenine-O-beta-D-glucoside + NADH → 4-(2-amino-3-hydroxyphenyl)-4-oxobutanoic acid-O-glucoside + NAD+ + NH3 | cytosol | 3.5.4.- | - | 10409626
MAR06770 | H2O + O2 + tyrosine → 4-hydroxyphenylpyruvate + H+ + H2O2 + NH3 | cytosol | 1.4.3.2 | IL4I1 | 15865, 3207426, 4396841, 7719646, 7999802
MAR06787 | H+ + tyrosine → CO2 + tyramine | cytosol | 4.1.1.28 | DDC | -
MAR06789 | H2O + O2 + tyramine → 4-hydroxyphenylacetaldehyde + H+ + H2O2 + NH3 | cytosol | 1.4.3.4, 1.4.3.21 | AOC1 or MAOB or AOC3 or AOC2 or MAOA | -
MAR06790 | 4-hydroxyphenylacetaldehyde + H2O + NAD+ → 4-hydroxyphenylacetate + 2 H+ + NADH | cytosol | 1.2.1.5 | ALDH3B1 or ALDH3A1 or ALDH3B2 or ALDH1A3 | - Closed in the default model.
MAR06791 | 4-hydroxyphenylacetaldehyde + H2O + NADP+ → 4-hydroxyphenylacetate + 2 H+ + NADPH | cytosol | 1.2.1.5 | ALDH3B1 or ALDH3A1 or ALDH3B2 or ALDH1A3 | -
MAR06874 | O2 + tyrosine → H2O + L-dopaquinone | cytosol | 1.14.18.1 | TYR | - Closed in the default model.
MAR04214 | O2 + tryptophan → L-formylkynurenine | cytosol | 1.13.11.11, 1.13.11.52 | IDO1 or TDO2 or IDO2 | 10564724, 446865, 7514170
MAR04216 | H2O + L-formylkynurenine → formate + H+ + kynurenine | cytosol | 3.5.1.49, 3.5.1.9 | AFMID | -
MAR04218 | H2O + L-formylkynurenine → alanine + formylanthranilate + H+ | cytosol | 3.7.1.3 | KYNU | 11354681, 162555, 17334708, 1772066
MAR04219 | formylanthranilate + H2O → anthranilate + formate + H+ | cytosol | 3.5.1.9 | AFMID | 4140137, 4190298
MAR04220 | 3-hydroxy-L-kynurenine + H2O + NADP+ → H+ + kynurenine + NADPH + O2 | cytosol | 1.14.13.9 | KMO | - Closed in the default model.
MAR04225 | 3-hydroxy-L-kynurenine + H2O → 3-hydroxyanthranilate + alanine | cytosol | 3.7.1.3 | KYNU | -
MAR04231 | 2-amino-3-carboxymuconate semialdehyde + H+ → 2-aminomuconate semialdehyde + CO2 | cytosol | 4.1.1.45 | ACMSD | 12140278
MAR04232 | 2-aminomuconate semialdehyde ⇌ H+ + H2O + picolinic acid | cytosol | - | - | 9291104
MAR04233 | 2-aminomuconate semialdehyde + H2O + NAD+ → 2-aminomuconate + 2 H+ + NADH | cytosol | 1.2.1.32 | - | - Closed in the default model.
MAR04235 | 2-aminomuconate + H2O + NADPH → 2-oxoadipate + NADP+ + NH3 | cytosol | 1.5.1.- | - | - Closed in the default model.
MAR04242 | glutaryl-CoA + H+ + ubiquinone → CO2 + crotonyl-CoA + ubiquinol | mitochondria | 1.3.8.6 | GCDH | 3081514
MAR04243 | FAD + glutaryl-CoA + H+ → CO2 + crotonyl-CoA + FADH2 | mitochondria | 1.3.8.6 | GCDH | -
MAR06707 | H+ + tryptophan → CO2 + tryptamine | cytosol | 4.1.1.28 | DDC | - Closed in the default model.
MAR06713 | H2O + O2 + tryptamine → H+ + H2O2 + indole-3-acetaldehyde + NH3 | cytosol | 1.4.3.4, 1.4.3.22 | AOC1 or MAOB or MAOA | -
MAR06714 | H2O + indole-3-acetaldehyde + NAD+ → 2 H+ + indoleacetate + NADH | cytosol | 1.2.1.3 | ALDH3A2 or ALDH2 or ALDH1B1 or ALDH9A1 or ALDH7A1 | -
MAR06716 | 5-hydroxy-L-tryptophan + O2 → 5-hydroxy-N-formylkynurenine | cytosol | 1.13.11.52 | IDO1 or IDO2 | -
MAR06717 | 5-hydroxy-N-formylkynurenine + H2O → 5-hydroxykynurenine + formate + H+ | cytosol | 3.5.1.9 | AFMID | -
MAR06718 | 5-hydroxykynurenine + H+ → 5-hydroxykynurenamine + CO2 | cytosol | 4.1.1.28 | DDC | -
MAR06719 | 5-hydroxykynurenamine + O2 → 4,6-dihydroxyquinoline + H+ + H2O2 + NH3 | cytosol | 1.4.3.4 | MAOB or MAOA | -
MAR06736 | salsolinol + SAM → H+ + N-methylsalsolinol + SAH | cytosol | 2.1.1.6 | COMT or LRRC51 or TOMT | 10556560, 8891913, 10556560, 8891913, 10556560, 8891913, 10556560, 8891913
MAR06738 | H2O + salsolinol-1-carboxylate → dopamine + pyruvate | cytosol | - | - | 10556560, 10556560, 8891914, 8891914, 8891914, 10556560 Closed in the default model.
MAR06740 | salsolinol-1-carboxylate → 1,2-dehydrosalsolinol + CO2 + 2 H+ | cytosol | 4.1.1.28 | DDC | 10556560, 8891913, 10556560, 8891913, 10556560, 8891913, 10556560, 8891913 Closed in the default model.
MAR06807 | 6,7-dihydroxy-1,2,3,4-tetrahydroisoquinoline + H2O → dopamine + formaldehyde | cytosol | - | - | 8891913 Closed in the default model.
MAR06849 | 3,5-diiodo-L-thyronine + NADPH ⇌ 3-monoiodo-L-thyronine + iodide + NADP+ | endoplasmic reticulum | 1.97.1.10 | DIO2 or DIO1 | -
MAR06841 | 3,5-diiodo-L-thyronine + iodide + NADP+ ⇌ NADPH + triiodothyronine | endoplasmic reticulum | 1.97.1.10 | DIO2 or DIO1 | -
MAR06875 | 2-carboxy-2,3-dihydro-5,6-dihydroxyindole + H+ → L-dopaquinone | cytosol | - | - | 11744399 Closed in the default model.
MAR06877 | 5-S-cysteinyldopa → cysteine + L-dopaquinone | cytosol | - | - | 8931873, 8819121, 8819121, 8931873, 8819121, 8931873 Closed in the default model.
MAR07628 | O2 + phenylalanine → 2-phenylacetamide + CO2 + H2O | cytosol | 1.11.1.7 | PRDX6 or EPX or PXDN or PXDNL or LPO | -
MAR07756 | 2-phenylacetamide + H2O → H+ + NH3 + phenylacetate | cytosol | 3.5.1.4 | FAAH2 | -
MAR08794 | ATP + CoA + phenylacetate → AMP + phenylacetyl-CoA + PPi | cytosol | - | - | -
MAR08795 | glutamine + phenylacetyl-CoA → CoA + phenylacetylglutamine | cytosol | - | - | -
MAR08796 | glycine + phenylacetyl-CoA → CoA + H+ + phenylacetylglycine | cytosol | 2.3.1.13 | GLYAT | - Closed in the default model.
MAR08539 | O2 + phenylalanine + tetrahydrobiopterin → 4alpha-hydroxytetrahydrobiopterin + tyrosine | cytosol | 1.14.16.1 | PAH | - Closed in the default model.
MAR06826 | 3,3-diiodo-L-thyronine + iodide + NADP+ → NADPH + triiodothyronine | cytosol | 1.97.1.10, 1.97.1.11 | DIO3 or DIO2 or DIO1 | - Closed in the default model.
MAR06854 | iodide + NADP+ + triiodothyronine ⇌ NADPH + thyroxine | cytosol | 1.97.1.10 | DIO2 or DIO1 | -
MAR06829 | 3,3-diiodo-L-thyronine + PAPS → 3,3-diiodo-L-thyronine-4-O-sulfate + H+ + PAP | cytosol | 2.8.2.- | NDST1 or UST or CHST10 or CHST8 or SULT4A1 or CHST5 or HS6ST1 or NDST4 or CHST4 or CHST7 or HS2ST1 or CHST9 or GAL3ST2 or NDST3 or NDST2 or HS6ST2 or SULT1B1 or CHST2 or GAL3ST3 or CHST6 or HS6ST3 or GAL3ST4 or SULT1C4 or SULT1C2 | 10199779, 9463486, 8767510, 11397879, 12039030
MAR06831 | 3,3-diiodo-L-thyronine-4-O-sulfate + H2O → 3,3-diiodo-L-thyronine + H+ + sulfate | cytosol | 3.1.6.2 | STS | 8767510, 2765556, 7263841, 11861502, 3988241
MAR06834 | 3,3-diiodo-L-thyronine + iodide + NADP+ → NADPH + reverse triiodthyronine | cytosol | 1.97.1.10 | DIO2 or DIO1 | - Closed in the default model.
MAR06838 | PAPS + reverse triiodthyronine → 3,5,3-triiodothyronine-4-sulfate + H+ + PAP | cytosol | 2.8.2.- | SULT1B1 or SULT1C2 | 10199779, 9463486, 8767510, 11397879, 12039030
MAR06839 | 3,5,3-triiodothyronine-4-sulfate + H2O → H+ + reverse triiodthyronine + sulfate | cytosol | 3.1.6.2 | STS | 3988241, 8767510, 2765556, 7263841, 11861502
MAR06844 | 3,5-diiodo-L-thyronine + PAPS → 3,5-diiodo-L-thyronine-4-O-sulfate + H+ + PAP | cytosol | 2.8.2.- | SULT1B1 or SULT1C2 | 10199779, 9463486, 8767510, 11397879, 12039030
MAR06845 | 3,5-diiodo-L-thyronine-4-O-sulfate + H2O → 3,5-diiodo-L-thyronine + H+ + sulfate | cytosol | 3.1.6.2 | STS | 3988241, 8767510, 2765556, 7263841, 11861502
MAR06850 | 3-monoiodo-L-thyronine + PAPS → 3-monoiodo-L-thyronine-4-O-sulfate + H+ + PAP | cytosol | 2.8.2.- | SULT1B1 or SULT1C2 | 10199779, 9463486, 8767510, 11397879, 12039030
MAR06851 | 3-monoiodo-L-thyronine-4-O-sulfate + H2O → 3-monoiodo-L-thyronine + H+ + sulfate | cytosol | 3.1.6.2 | STS | 3988241, 8767510, 2765556, 7263841, 11861502

Genes: PAH, IDO1, TDO2, IDO2, AFMID, KYNU, KMO, AADAT, KYAT3, KYAT1, ACMSD, GCDH, DDC, AOC1, MAOB, MAOA, ALDH3A2, ALDH2, ALDH1B1, ALDH9A1, ALDH7A1, GOT1, GOT2, TAT, HPD, TH, TYR, COMT, LRRC51, TOMT, DBH, PNMT, ALDH3B1, ALDH3A1, ALDH3B2, ALDH1A3, ADHFE1, ADH6, ADH1A, ADH7, ADH1B, ADH5, ADH4, ADH1C, AOC3, AOC2, IL4I1, HGD, GSTZ1, FAH, PRDX6, EPX, PXDN, PXDNL, LPO, MGST1, GSTO2, GSTP1, MGST2, GSTT2, GSTT2B, GSTM1, GSTM5, GSTM3, MGST3, GSTO1, HPGDS, GSTM4, GSTA4, GSTA3, GSTA5, GSTK1, GSTM2, GSTA1, GSTA2, MPO, TPO, CRYZ, DIO3, DIO2, DIO1, NDST1, UST, CHST10, CHST8, SULT4A1, CHST5, HS6ST1, NDST4, CHST4, CHST7, HS2ST1, CHST9, GAL3ST2, NDST3, NDST2, HS6ST2, SULT1B1, CHST2, GAL3ST3, CHST6, HS6ST3, GAL3ST4, SULT1C4, SULT1C2, STS, DCT, FAAH2, GLYAT